NAD metabolism in Escherichia coli P0299483 1
Subsystem of AGORA2 Escherichia coli P0299483 1, a genome-scale metabolic model of Escherichia coli P0299483 1, version 2.01. It holds 18 reactions and 16 genes.

1. L-aspartate oxidase (ASPO1), EC 1.4.3.16
   L-aspartate + Water + O2 => Hydrogen peroxide + Ammonium + Oxaloacetate  (cytosol)
   Genes: ECP02994831_RS15505

2. L-aspartate oxidase (ASPO5), EC 1.4.3.16
   L-aspartate + Fumarate => proton + Iminoaspartate + Succinate  (cytosol)

3. quinolinate synthase (QULNS), EC 4.1.99.-
   Dihydroxyacetone phosphate + Iminoaspartate => 2 Water + hydrogenphosphate + quinolinate(2-)  (cytosol)
   Genes: 1125648.3.899.peg

4. Nicotinate-Nucleotide Diphosphorylase (Carboxylating) (NNDPR), EC 2.4.2.19
   2 proton + 5-Phospho-alpha-D-ribose 1-diphosphate + quinolinate(2-) => Carbon dioxide + Nicotinate D-ribonucleotide + Diphosphate  (cytosol)
   Genes: 1125648.3.307.peg

5. Nicotinate-Nucleotide Adenylyltransferase (NNATr), EC 2.7.7.1, 2.7.7.18
   ATP + proton + Nicotinate D-ribonucleotide => Deamino-NAD+ + Diphosphate  (cytosol)
   Genes: 1125648.3.843_4.peg

6. NAD synthase (nh3) (NADS1), EC 6.3.1.5, 6.3.5.1
   ATP + Deamino-NAD+ + Ammonium => AMP + proton + Nicotinamide adenine dinucleotide + Diphosphate  (cytosol)
   Genes: 1125648.3.1980.peg

7. Nicotinate-nucleotide dimethylbenzimidazole phosphoribosyltransferase (NNDMBRT), EC 2.4.2.21
   5,6-Dimethylbenzimidazole + Nicotinate D-ribonucleotide => N1-(5-Phospho-alpha-D-ribosyl)-5,6-dimethylbenzimidazole + proton + Nicotinate  (cytosol)
   Genes: ECP02994831_RS11595

8. NAPRTase (NAPRT), EC 2.4.2.11
   proton + Nicotinate + 5-Phospho-alpha-D-ribose 1-diphosphate => Nicotinate D-ribonucleotide + Diphosphate  (cytosol)
   Genes: ECP02994831_RS06225

9. Nicotinate D-Ribonucleotide Phosphohydrolase (NT5C), EC 3.1.3.-, 3.1.3.5
   Water + Nicotinate D-ribonucleotide => Nicotinate D-ribonucleoside + hydrogenphosphate  (cytosol)
   Genes: ECP02994831_RS03550

10. nucleotide phosphatase (NP1_r), EC 2.4.2.1
   proton + Nicotinate + alpha-D-Ribose 1-phosphate <=> Nicotinate D-ribonucleoside + hydrogenphosphate  (cytosol)
   Genes: ECP02994831_RS00910

11. L-aspartate oxidase (ASPO6), EC 1.4.3.16
   L-aspartate + O2 => Hydrogen peroxide + proton + Iminoaspartate  (cytosol)
   Genes: 1125648.3.3011.peg

12. NAD Kinase (NADK), EC 2.7.1.23
   ATP + Nicotinamide adenine dinucleotide => ADP + proton + Nicotinamide adenine dinucleotide phosphate  (cytosol)
   Genes: ECP02994831_RS15725

13. NAD kinase (dTTP) (NADK2), EC 2.7.1.23
   dTTP + Nicotinamide adenine dinucleotide => dTDP + proton + Nicotinamide adenine dinucleotide phosphate  (cytosol)
   Genes: ECP02994831_RS15725

14. nicotinamide-nucleotide adenylyltransferase (NMNAT), EC 2.7.7.1, 2.7.7.18
   ATP + proton + NMN => Nicotinamide adenine dinucleotide + Diphosphate  (cytosol)
   Genes: ECP02994831_RS00940

15. NMN phosphatase (NMNPH), EC 3.1.3.2
   ADP + proton + NMN => ATP + N-Ribosylnicotinamide  (cytosol)
   Genes: ECP02994831_RS00940

16. Purine-Nucleoside Phosphorylase (PNP), EC 2.4.2.-, 2.4.2.1
   hydrogenphosphate + N-Ribosylnicotinamide <=> proton + Nicotinamide + alpha-D-Ribose 1-phosphate  (cytosol)
   Genes: ECP02994831_RS00910

17. nicotinamidase (NNAM), EC 3.5.1.19
   Water + Nicotinamide => Nicotinate + Ammonium  (cytosol)
   Genes: ECP02994831_RS10380

18. NAD(P) transhydrogenase (B-specific) (THD1), EC 1.6.1.1
   Nicotinamide adenine dinucleotide + Nicotinamide adenine dinucleotide phosphate - reduced <=> Nicotinamide adenine dinucleotide - reduced + Nicotinamide adenine dinucleotide phosphate  (cytosol)
   Genes: ECP02994831_RS23390 or ECP02994831_RS09515 or ECP02994831_RS09510